AGORA2 Salmonella enterica subsp enterica serovar Agona str 49 E 09: CoA synthesis
Organism: Salmonella enterica subsp enterica serovar Agona str 49 E 09
13 reactions and 12 genes.

- ATP + pantetheine ⇌ ADP + H+ + Pantetheine 4-phosphate in the cytosol. ATP:Pantothenate 4-Phosphotransferase (EC 2.7.1.33), encoded by 1265625.3.3598_7.peg.
- ATP + H+ + Pantetheine 4-phosphate → Dephospho-CoA + Diphosphate in the cytosol. Phosphopantetheine Adenylyltransferase (Ec 2.7.7.3), encoded by 1265625.3.2807_15.peg.
- ATP + Dephospho-CoA → ADP + CoA + H+ in the cytosol. Dephospho Coenzyme A Kinase (EC 2.7.1.24), encoded by 1265625.3.1540_12.peg.
- 2-Dehydropantoate ⇌ 3-methyl-2-oxobutanoate + formaldehyde in the cytosol. 2 dehydropantoate formaldehyde lyase 3 methyl 2 oxobutanoate forming, encoded by SA49_RS28235.
- 3-methyl-2-oxobutanoate + H2O + 5,10-Methylenetetrahydrofolate → 2-Dehydropantoate + 5,6,7,8-Tetrahydrofolate in the cytosol. 3-methyl-2-oxobutanoate hydroxymethyltransferase (EC 2.1.2.11), encoded by 1265625.3.4050.peg.
- 2-Dehydropantoate + H+ + NADPH → NADP+ + (R)-Pantoate in the cytosol. 2-dehydropantoate 2-reductase (EC 1.1.1.169), encoded by 1265625.3.3209.peg or 1265625.3.4001.peg.
- beta-alanine + ATP + (R)-Pantoate → AMP + H+ + (R)-Pantothenate + Diphosphate in the cytosol. pantothenate synthase (EC 6.3.2.1), encoded by 1265625.3.4049.peg.
- ATP + (R)-Pantothenate → D-4-Phosphopantothenate + ADP + H+ in the cytosol. Pantothenate Kinase (EC 2.7.1.33), encoded by 1265625.3.3598_7.peg.
- D-4-Phosphopantothenate + ATP + L-cysteine → N-((R)-4-Phosphopantothenoyl)-L-cysteine + AMP + H+ + Diphosphate in the cytosol. Phosphopantothenate-Cysteine Ligase (EC 6.3.2.-, 6.3.2.5), encoded by SA49_RS19565.
- N-((R)-4-Phosphopantothenoyl)-L-cysteine + H+ → CO2 + Pantetheine 4-phosphate in the cytosol. Phosphopantothenoylcysteine Decarboxylase (EC 4.1.1.36), encoded by 1265625.3.2812.peg.
- D-4-Phosphopantothenate + CTP + L-cysteine → N-((R)-4-Phosphopantothenoyl)-L-cysteine + CMP + H+ + Diphosphate in the cytosol. (R)-4-Phosphopantothenate:L-Cysteine Ligase Ec:6.3.2.5, encoded by 1265625.3.2812.peg.
- apoprotein + CoA → acyl carrier protein + H+ + adenosine 3,5-bismonophosphate(4-) in the cytosol. acyl-carrier protein synthase (EC 2.7.8.7), encoded by SA49_RS21415.
- acyl carrier protein + H2O → apoprotein + H+ + Pantetheine 4-phosphate in the cytosol. [acyl-carrier-protein] phosphodiesterase (EC 3.1.4.14), encoded by SA49_RS24785.